One subsystem of AGORA2 Lachnoclostridium nov ERR2221159, a genome-scale metabolic model of Lachnoclostridium nov ERR2221159, version 2.01: 11 reactions and 16 genes.
Reactions are grouped by the subsystem they have in other AGORA2 strains.

reaction | equation | compartment | EC | gene rule | PMID
ATP phosphoribosyltransferase | ATP + 5-Phospho-alpha-D-ribose 1-diphosphate → Diphosphate + 1-(5-Phosphoribosyl)-ATP | cytoplasm | 2.4.2.17 | ERR2221159.contigs.RAST.CDS.1755 or (unknown gene and ERR2221159.contigs.RAST.CDS.1756) | -
phosphoribosyl-ATP pyrophosphatase | H2O + 1-(5-Phosphoribosyl)-ATP → H+ + Diphosphate + 1-(5-Phosphoribosyl)-AMP | cytoplasm | 3.6.1.31 | ERR2221159.contigs.RAST.CDS.1752 and ERR2221159.contigs.RAST.CDS.1752 | -
phosphoribosyl-AMP cyclohydrolase | H2O + 1-(5-Phosphoribosyl)-AMP → 1-(5-Phosphoribosyl)-5-[(5-phosphoribosylamino)methylideneamino]imidazole-4-carboxamide | cytoplasm | 3.5.4.19 | ERR2221159.contigs.RAST.CDS.1752 and ERR2221159.contigs.RAST.CDS.1752 | -
1-(5-phosphoribosyl)-5-[(5-phosphoribosylamino)methylideneamino)imidazole-4-carboxamide isomerase | 1-(5-Phosphoribosyl)-5-[(5-phosphoribosylamino)methylideneamino]imidazole-4-carboxamide ⇌ 5-[(5-phospho-1-deoxyribulos-1-ylamino)methylideneamino]-1-(5-phosphoribosyl)imidazole-4-carboxamide | cytoplasm | 5.3.1.16 | ERR2221159.contigs.RAST.CDS.1752 or ERR2221159.contigs.RAST.CDS.2274 | -
Imidazole-glycerol-3-phosphate synthase | L-glutamine + 5-[(5-phospho-1-deoxyribulos-1-ylamino)methylideneamino]-1-(5-phosphoribosyl)imidazole-4-carboxamide → 5-Amino-1-(5-Phospho-D-ribosyl)imidazole-4-carboxamide + D-erythro-1-(Imidazol-4-yl)glycerol 3-phosphate + L-glutamate + H+ | cytoplasm | 2.4.2.- | ERR2221159.contigs.RAST.CDS.2835 and ERR2221159.contigs.RAST.CDS.2834 | -
imidazoleglycerol-phosphate dehydratase | D-erythro-1-(Imidazol-4-yl)glycerol 3-phosphate → H2O + 3-(Imidazol-4-yl)-2-oxopropyl phosphate | cytoplasm | 4.2.1.19 | ERR2221159.contigs.RAST.CDS.1753 | -
Histidinol-phosphate aminotransferase (EC 2.6.1.9) | 2-Oxoglutarate + L-Histidinol phosphate ⇌ L-glutamate + 3-(Imidazol-4-yl)-2-oxopropyl phosphate | cytoplasm | 2.6.1.9 | unknown gene and ERR2221159.contigs.RAST.CDS.922 | -
histidinol-phosphatase | H2O + L-Histidinol phosphate → L-Histidinol + phosphate | cytoplasm | 3.1.3.15 | ERR2221159.contigs.RAST.CDS.1538 | -
L-histidinol:NAD+ oxidoreductase | L-Histidinol + NAD+ ⇌ H+ + L-Histidinal + NADH | cytoplasm | - | ERR2221159.contigs.RAST.CDS.389 or ERR2221159.contigs.RAST.CDS.1754 | -
L-histidinal:NAD+ oxidoreductase | H2O + L-Histidinal + NAD+ → 2 H+ + L-histidine + NADH | cytoplasm | - | ERR2221159.contigs.RAST.CDS.1754 or ERR2221159.contigs.RAST.CDS.389 | -
Imidazole Acetaldeyde Dehydrogenase | H2O + imidazole-4-acetaldehyde + NAD+ → 2 H+ + imidazol-4-ylacetate + NADH | cytoplasm | 1.2.1.3 | ERR2221159.contigs.RAST.CDS.4487 or ERR2221159.contigs.RAST.CDS.336 or ERR2221159.contigs.RAST.CDS.4087 or ERR2221159.contigs.RAST.CDS.4086 or ERR2221159.contigs.RAST.CDS.2907 | -

Subsystem: Histidine metabolism